Oxford Tomato Core Model (nadinetoepfer/mmon-gcm), a genome-scale metabolic model of an organism or community that the file does not name: subsystems with one or two reactions

phosphatidylcholine biosynthesis IV
- 0.88 CPD-406 + S-ADENOSYLMETHIONINE + 0.12 CPD-406 → ADENOSYL-HOMO-CYS + 0.12 CPD-5441 + 0.88 CPD-5441 in the cytoplasm. RXN-5642:NIL (EC 2.1.1.103), no gene assigned.

NADH to cytochrome less_thanigreater_thanboless_than/igreater_than oxidase electron transfer
- UBIQUINONE [mitochondrion innermembrane interacting with cristal space] + NADH [mitochondrion] + 5 H+ [mitochondrion] → 4 H+ [mitochondrial intermembrane space] + UBIQUINOL [mitochondrion innermembrane interacting with cristal space] + NAD [mitochondrion]. NADH-DEHYDROG-A-RXN:NADH dehydrogenase (ubiquinone) (EC 1.6.5.3), no gene assigned.
- UBIQUINONE [mitochondrion innermembrane interacting with inter membrane space] + 5 H+ [mitochondrion] + NADH [mitochondrion] → 4 H+ [cytoplasm] + NAD [mitochondrion] + UBIQUINOL [mitochondrion innermembrane interacting with inter membrane space]. NADH-DEHYDROG-A-RXN:NADH dehydrogenase (ubiquinone) (EC 1.6.5.3), no gene assigned.

NADH to cytochrome less_thanigreater_thanbdless_than/igreater_than oxidase electron transfer
- UBIQUINONE [mitochondrion innermembrane interacting with cristal space] + NADH [mitochondrion] + 5 H+ [mitochondrion] → 4 H+ [mitochondrial intermembrane space] + UBIQUINOL [mitochondrion innermembrane interacting with cristal space] + NAD [mitochondrion]. NADH-DEHYDROG-A-RXN:NADH dehydrogenase (ubiquinone) (EC 1.6.5.3), no gene assigned.
- UBIQUINONE [mitochondrion innermembrane interacting with inter membrane space] + 5 H+ [mitochondrion] + NADH [mitochondrion] → 4 H+ [cytoplasm] + NAD [mitochondrion] + UBIQUINOL [mitochondrion innermembrane interacting with inter membrane space]. NADH-DEHYDROG-A-RXN:NADH dehydrogenase (ubiquinone) (EC 1.6.5.3), no gene assigned.

polyhydroxybutyrate biosynthesis
- ACETOACETYL-COA + CO-A → 2 ACETYL-COA in the peroxisome. ACETYL-COA-ACETYLTRANSFER-RXN:Acetyl-CoA C-acetyltransferase (EC 2.3.1.9), no gene assigned.

mevalonate pathway
- ACETOACETYL-COA + CO-A → 2 ACETYL-COA in the peroxisome. ACETYL-COA-ACETYLTRANSFER-RXN:Acetyl-CoA C-acetyltransferase (EC 2.3.1.9), no gene assigned.

glycine biosynthesis III
- L-ALPHA-ALANINE + Glyoxalate → Pyruvate + Glycine in the peroxisome. ALANINE--GLYOXYLATE-AMINOTRANSFERASE-RXN:Alanine--glyoxylate aminotransferase (EC 2.6.1.44), no gene assigned.

methylerythritol phosphate pathway
- 2 Reduced_ferredoxins + 0.21 HYDROXY-METHYL-BUTENYL-DIP + 0.79 HYDROXY-METHYL-BUTENYL-DIP + 2 H+ → 0.79 CPD-4211 + 0.21 CPD-4211 + 2 Oxidized_ferredoxins + H2O in the plastid. RXN0-884:NIL (EC 1.17.1.2), no gene assigned.
- 0.79 HYDROXY-METHYL-BUTENYL-DIP + 0.21 HYDROXY-METHYL-BUTENYL-DIP + 2 H+ + 2 Reduced_ferredoxins → 0.79 DELTA3-ISOPENTENYL-PP + 0.21 DELTA3-ISOPENTENYL-PP + H2O + 2 Oxidized_ferredoxins in the plastid. ISPH2-RXN:NIL (EC 1.17.1.2), no gene assigned.

glycogen biosynthesis I (from ADP-D-Glucose)
- 0.45 H+ + GLC-1-P + 0.9 ATP + 0.1 aATP → 0.55 PPi + 0.45 bPPI + ADP-D-GLUCOSE in the plastid. GLUC1PADENYLTRANS-RXN:Glucose-1-phosphate adenylyltransferase (EC 2.7.7.27), no gene assigned.
- ADP-D-GLUCOSE → 0.2 aADP + 0.8 H+ + 0.8 ADP + STARCH in the plastid. GLYCOGENSYN-RXN:Starch (bacterial glycogen) synthase (EC 2.4.1.21), no gene assigned.

fructan degradation
- FRUCTAN + H2O → FRU in the vacuole. RXN-1841:NIL (EC 3.2.1.80), no gene assigned.

glycolate and glyoxylate degradation II
- Glyoxalate + H2O + ACETYL-COA → L-Malate + CO-A + H+ in the peroxisome. MALSYN-RXN:NIL (EC 2.3.3.9), no gene assigned.

less_thanigreater_thanmyoless_than/igreater_than-inositol biosynthesis
- GLC-6-P → 1-L-MYO-INOSITOL-1-P in the cytoplasm. MYO-INOSITOL-1-PHOSPHATE-SYNTHASE-RXN:myo-inositol-1-phosphate synthase (EC 5.5.1.4), no gene assigned.
- 0.3 H+ + H2O + 1-L-MYO-INOSITOL-1-P → 0.7 Pi + 0.3 aPi + MYO-INOSITOL in the cytoplasm. MYO-INOSITOL-1OR-4-MONOPHOSPHATASE-RXN:Myo-inositol-1(or 4)-monophosphatase (EC 3.1.3.25), no gene assigned.

urea degradation II
- Urea + H2O + 2 H+ → 2 NH3 + CARBON-DIOXIDE in the cytoplasm. UREASE-RXN:Urease (EC 3.5.1.5), no gene assigned.

tetrapyrrole biosynthesis I
- 0.65 ATP + 0.35 aATP + H+ + L-Glutamate + GLT_tRNAs → AMP + 0.65 PPi + 0.35 aPPI + Charged GLT tRNAs in the cytoplasm. GLURS-RXN:Glutamate--tRNA ligase (EC 6.1.1.17), no gene assigned.

4-aminobutyrate degradation I
- 2-KETOGLUTARATE + 4-AMINO-BUTYRATE → L-Glutamate + SUCC-S-ALD in the mitochondrion. GABATRANSAM-RXN:4-aminobutyrate aminotransferase (EC 2.6.1.19), no gene assigned.
- H2O + SUCC-S-ALD + NAD → 2 H+ + Succinate + NADH in the mitochondrion. SUCCINATE-SEMIALDEHYDE-DEHYDROGENASE-RXN:Succinate-semialdehyde dehydrogenase (EC 1.2.1.24), no gene assigned.

CDP-diacylglycerol biosynthesis II
- ACYL-SN-GLYCEROL-3P + Palmitoyl_ACPs → L-PHOSPHATIDATE + ACP in the plastid. 1-ACYLGLYCEROL-3-P-ACYLTRANSFER-RXN:1-acylglycerol-3-phosphate O-acyltransferase (EC 2.3.1.51), no gene assigned.
- H+ + NADH + DIHYDROXY-ACETONE-PHOSPHATE → GLYCEROL-3P + NAD in the cytoplasm. GLYC3PDEHYDROGBIOSYN-RXN:Glycerol-3-phosphate dehydrogenase (NAD(P)+) (EC 1.1.1.94), no gene assigned.

hypoglycin biosynthesis
- L-Threonine → NH3 + 2-OXOBUTANOATE in the plastid. THREDEHYD-RXN:Threonine dehydratase (EC 4.3.1.19), no gene assigned.

D-mannose degradation
- FRUCTOSE-6P ⇌ MANNOSE-6P in the cytoplasm. MANNPISOM-RXN:Mannose-6-phosphate isomerase (EC 5.3.1.8), no gene assigned.

ascorbate biosynthesis I (L-galactose pathway)
- FRUCTOSE-6P ⇌ MANNOSE-6P in the cytoplasm. MANNPISOM-RXN:Mannose-6-phosphate isomerase (EC 5.3.1.8), no gene assigned.
- 0.65 GTP + MANNOSE-1P + 0.35 aGTP + H+ → GDP-MANNOSE + 0.35 aPPI + 0.65 PPi in the cytoplasm. 2.7.7.13-RXN:Mannose-1-phosphate guanylyltransferase, no gene assigned.

mannitol degradation II
- FRUCTOSE-6P ⇌ MANNOSE-6P in the cytoplasm. MANNPISOM-RXN:Mannose-6-phosphate isomerase (EC 5.3.1.8), no gene assigned.

GDP-mannose metabolism
- FRUCTOSE-6P ⇌ MANNOSE-6P in the cytoplasm. MANNPISOM-RXN:Mannose-6-phosphate isomerase (EC 5.3.1.8), no gene assigned.
- 0.65 GTP + MANNOSE-1P + 0.35 aGTP + H+ → GDP-MANNOSE + 0.35 aPPI + 0.65 PPi in the cytoplasm. 2.7.7.13-RXN:Mannose-1-phosphate guanylyltransferase, no gene assigned.

salvage pathways of pyrimidine ribonucleotides
- 0.2 aADP + 0.79 CTP + 0.8 ADP + 0.21 CTP ⇌ 0.1 H+ + 0.21 CDP + 0.1 aATP + 0.79 CDP + 0.9 ATP in the plastid. CDPKIN-RXN:NIL (EC 2.7.4.6), no gene assigned.
- 0.9 ATP + 0.1 aATP + 0.21 CDP + 0.79 CDP + 0.1 H+ → 0.8 ADP + 0.2 aADP + 0.79 CTP + 0.21 CTP in the mitochondrion. CDPKIN-RXN:NIL (EC 2.7.4.6), no gene assigned.

vitamin E biosynthesis
- 0.53 P-HYDROXY-PHENYLPYRUVATE + 0.47 P-HYDROXY-PHENYLPYRUVATE + OXYGEN-MOLECULE → 0.39 H+ + CARBON-DIOXIDE + 0.92 Homogentisate + 0.08 HOMOGENTISATE in the cytoplasm. 4-HYDROXYPHENYLPYRUVATE-DIOXYGENASE-RXN:NIL (EC 1.13.11.27), no gene assigned.

arginine degradation VII (arginase 3 pathway)
- L-Arginine + H2O → L-ORNITHINE + Urea in the mitochondrion. ARGINASE-RXN:Arginase (EC 3.5.3.1), no gene assigned.

proline degradation II
- NADP + 2 H2O + L-DELTA-PYRROLINE_5-CARBOXYLATE → NADPH + H+ + L-Glutamate in the mitochondrion. RXN-7183:NIL (EC 1.5.1.12), no gene assigned.

urate biosynthesis
- 0.3 IMP + H2O + 0.7 aIMP + NAD → 0.93 XANTHOSINE-5-PHOSPHATE + 0.07 aXANTHOSINE-5-PHOSPHATE + 1.63 H+ + NADH in the cytoplasm. IMP-DEHYDROG-RXN:NIL (EC 1.1.1.205), no gene assigned.

purine degradation I (aerobic)
- 0.7 H+ + AMP + H2O → 0.3 IMP + 0.7 aIMP + NH3 in the cytoplasm. AMP-DEAMINASE-RXN:NIL (EC 3.5.4.6), no gene assigned.
- 0.3 IMP + H2O + 0.7 aIMP + NAD → 0.93 XANTHOSINE-5-PHOSPHATE + 0.07 aXANTHOSINE-5-PHOSPHATE + 1.63 H+ + NADH in the cytoplasm. IMP-DEHYDROG-RXN:NIL (EC 1.1.1.205), no gene assigned.

methionine degradation I (to homocysteine)
- ADENOSYL-HOMO-CYS + H2O → Adenosine + HOMO-CYS in the cytoplasm. ADENOSYLHOMOCYSTEINASE-RXN:Adenosylhomocysteinase (EC 3.3.1.1), no gene assigned.
- H2O + L-Methionine + 0.65 ATP + 0.35 aATP → 0.7 H+ + 0.65 PPi + 0.3 aPi + 0.7 Pi + 0.35 aPPI + S-ADENOSYLMETHIONINE in the cytoplasm. S-ADENMETSYN-RXN:Methionine adenosyltransferase (EC 2.5.1.6), no gene assigned.

less_thanigreater_thanSless_than/igreater_than-adenosyl-L-methionine cycle
- ADENOSYL-HOMO-CYS + H2O → Adenosine + HOMO-CYS in the cytoplasm. ADENOSYLHOMOCYSTEINASE-RXN:Adenosylhomocysteinase (EC 3.3.1.1), no gene assigned.
- H2O + L-Methionine + 0.65 ATP + 0.35 aATP → 0.7 H+ + 0.65 PPi + 0.3 aPi + 0.7 Pi + 0.35 aPPI + S-ADENOSYLMETHIONINE in the cytoplasm. S-ADENMETSYN-RXN:Methionine adenosyltransferase (EC 2.5.1.6), no gene assigned.

coniferin metabolism
- UDP_GLUCOSE + CONIFERYL-ALCOHOL → 0.5 UDP + 0.5 H+ + CPD-1777 + 0.5 aUDP in the cytoplasm. 2.4.1.111-RXN:Coniferyl-alcohol glucosyltransferase, no gene assigned.
- H2O + CPD-1777 → CONIFERYL-ALCOHOL + beta-D-Glucose in the cytoplasm. CONIFERIN-BETA-GLUCOSIDASE-RXN:Coniferin β-glucosidase (EC 3.2.1.126), no gene assigned.

pyruvate fermentation to ethanol II
- NAD + Ethanol ⇌ H+ + Acetaldehyde + NADH in the cytoplasm. ALCOHOL-DEHYDROG-RXN:NIL (EC 1.1.1.1), no gene assigned.

S-adenosylmethionine biosynthesis
- H2O + L-Methionine + 0.65 ATP + 0.35 aATP → 0.7 H+ + 0.65 PPi + 0.3 aPi + 0.7 Pi + 0.35 aPPI + S-ADENOSYLMETHIONINE in the cytoplasm. S-ADENMETSYN-RXN:Methionine adenosyltransferase (EC 2.5.1.6), no gene assigned.

ethylene biosynthesis from methionine
- H2O + L-Methionine + 0.65 ATP + 0.35 aATP → 0.7 H+ + 0.65 PPi + 0.3 aPi + 0.7 Pi + 0.35 aPPI + S-ADENOSYLMETHIONINE in the cytoplasm. S-ADENMETSYN-RXN:Methionine adenosyltransferase (EC 2.5.1.6), no gene assigned.

2'
- H2O + L-Methionine + 0.65 ATP + 0.35 aATP → 0.7 H+ + 0.65 PPi + 0.3 aPi + 0.7 Pi + 0.35 aPPI + S-ADENOSYLMETHIONINE in the cytoplasm. S-ADENMETSYN-RXN:Methionine adenosyltransferase (EC 2.5.1.6), no gene assigned.

-deoxymugineic acid phytosiderophore biosynthesis
- H2O + L-Methionine + 0.65 ATP + 0.35 aATP → 0.7 H+ + 0.65 PPi + 0.3 aPi + 0.7 Pi + 0.35 aPPI + S-ADENOSYLMETHIONINE in the cytoplasm. S-ADENMETSYN-RXN:Methionine adenosyltransferase (EC 2.5.1.6), no gene assigned.

formate oxidation to COless_thansubgreater_than2less_than/subgreater_than
- Formate + NAD → CARBON-DIOXIDE + NADH in the plastid. 1.2.1.2-RXN:NIL, no gene assigned.
- Formate + NAD → CARBON-DIOXIDE + NADH in the mitochondrion. 1.2.1.2-RXN:NIL, no gene assigned.

glycogen degradation II
- GLC-1-P ⇌ GLC-6-P in the plastid. PHOSPHOGLUCMUT-RXN:|Phosphoglucomutase| (EC 5.4.2.2), no gene assigned.
- GLC-1-P ⇌ GLC-6-P in the cytoplasm. PHOSPHOGLUCMUT-RXN:|Phosphoglucomutase| (EC 5.4.2.2), no gene assigned.

isoleucine degradation II
- L-Isoleucine + 2-KETOGLUTARATE ⇌ L-Glutamate + 2-KETO-3-METHYL-VALERATE in the plastid. BRANCHED-CHAINAMINOTRANSFERILEU-RXN:Branched-chain amino acid aminotransferase (EC 2.6.1.42), no gene assigned.
- 2-KETOGLUTARATE + L-Isoleucine ⇌ L-Glutamate + 2-KETO-3-METHYL-VALERATE in the mitochondrion. BRANCHED-CHAINAMINOTRANSFERILEU-RXN:Branched-chain amino acid aminotransferase (EC 2.6.1.42), no gene assigned.

L-cysteine degradation II
- H2O + L-Cysteine → NH3 + Pyruvate + H2S + H+ in the cytoplasm. LCYSDESULF-RXN:NIL (EC 4.4.1.1), no gene assigned.

citrulline-nitric oxide cycle
- 0.1 aATP + L-ASPARTATE + 0.9 ATP + L-CITRULLINE → 0.45 bPPI + 1.55 H+ + L-ARGININO-SUCCINATE + 0.55 PPi + AMP in the plastid. ARGSUCCINSYN-RXN:argininosuccinate synthetase (EC 6.3.4.5), no gene assigned.
- L-ARGININO-SUCCINATE → 0.93 L-Arginine + Fumarate + 0.07 H+ + 0.07 ARG in the plastid. ARGSUCCINLYA-RXN:Argininosuccinate lyase (EC 4.3.2.1), no gene assigned.

tyrosine biosynthesis III
- Chorismate → Prephenate in the plastid. CHORISMATEMUT-RXN:Chorismate mutase (EC 5.4.99.5), no gene assigned.
- L-Glutamate + Prephenate → CPD-659 + 2-KETOGLUTARATE in the plastid. PREPHENATE-TRANSAMINE-RXN:glutamate-prephenate aminotransferase (EC 2.6.1.79), no gene assigned.

cellulose biosynthesis
- UDP_GLUCOSE → 0.5 UDP + CELLULOSE + 0.5 aUDP + 0.5 H+ in the cytoplasm. CELLULOSE-SYNTHASE-UDP-FORMING-RXN:Cellulose synthase (UDP-forming) (EC 2.4.1.12), no gene assigned.

sulfate reduction I (assimilatory)
- Sulfate + 0.9 ATP + 0.1 aATP + 0.45 H+ → APS + 0.45 bPPI + 0.55 PPi in the plastid. SULFATE-ADENYLYLTRANS-RXN:Sulfate adenylyltransferase (EC 2.7.7.4), no gene assigned.

sulfate reduction III (dissimilatory)
- Sulfate + 0.9 ATP + 0.1 aATP + 0.45 H+ → APS + 0.45 bPPI + 0.55 PPi in the plastid. SULFATE-ADENYLYLTRANS-RXN:Sulfate adenylyltransferase (EC 2.7.7.4), no gene assigned.

sulfite oxidation III
- Sulfate + 0.9 ATP + 0.1 aATP + 0.45 H+ → APS + 0.45 bPPI + 0.55 PPi in the plastid. SULFATE-ADENYLYLTRANS-RXN:Sulfate adenylyltransferase (EC 2.7.7.4), no gene assigned.

sulfate activation for sulfonation
- Sulfate + 0.9 ATP + 0.1 aATP + 0.45 H+ → APS + 0.45 bPPI + 0.55 PPi in the plastid. SULFATE-ADENYLYLTRANS-RXN:Sulfate adenylyltransferase (EC 2.7.7.4), no gene assigned.

asparagine degradation I
- L-Asparagine + H2O → L-ASPARTATE + NH3 in the cytoplasm. ASPARAGHYD-RXN:Asparaginase (EC 3.5.1.1), no gene assigned.

Choline biosynthesis
- S-ADENOSYLMETHIONINE + 0.13 PHOSPHORYL-ETHANOLAMINE + 0.87 PHOSPHORYL-ETHANOLAMINE → 0.12 CPD-406 + 0.01 H+ + ADENOSYL-HOMO-CYS + 0.88 CPD-406 in the cytoplasm. 2.1.1.103-RXN, no gene assigned.

glycolate and glyoxylate degradation I
- Glycerate + 0.9 ATP + 0.1 aATP → 0.2 aADP + 3-Phosphoglycerate + 0.9 H+ + 0.8 ADP in the plastid. GLY3KIN-RXN:Glycerate kinase (EC 2.7.1.31), no gene assigned.

superpathway of glycolysis, pyruvate dehydrogenase, TCA, and glyoxylate bypass
- Pyruvate + NAD + CO-A → NADH + CARBON-DIOXIDE + ACETYL-COA in the plastid. PYRUVDEH-RXN:NIL, no gene assigned.
- CO-A + Pyruvate + NAD → NADH + ACETYL-COA + CARBON-DIOXIDE in the mitochondrion. PYRUVDEH-RXN:NIL, no gene assigned.

pyruvate fermentation to acetate II
- Pyruvate + NAD + CO-A → NADH + CARBON-DIOXIDE + ACETYL-COA in the plastid. PYRUVDEH-RXN:NIL, no gene assigned.
- CO-A + Pyruvate + NAD → NADH + ACETYL-COA + CARBON-DIOXIDE in the mitochondrion. PYRUVDEH-RXN:NIL, no gene assigned.

UDP-D-xylose biosynthesis
- H2O + UDP_GLUCOSE + 2 NAD → UDP-GLUCURONATE + 2 NADH + 3 H+ in the cytoplasm. UGD-RXN:NIL (EC 1.1.1.22), no gene assigned.
- H+ + UDP-GLUCURONATE → UDP-D-XYLOSE + CARBON-DIOXIDE in the cytoplasm. UDP-GLUCURONATE-DECARBOXYLASE-RXN:NIL (EC 4.1.1.35), no gene assigned.

CDP-diacylglycerol biosynthesis I
- H+ + NADH + DIHYDROXY-ACETONE-PHOSPHATE → GLYCEROL-3P + NAD in the cytoplasm. GLYC3PDEHYDROGBIOSYN-RXN:Glycerol-3-phosphate dehydrogenase (NAD(P)+) (EC 1.1.1.94), no gene assigned.
- GLYCEROL-3P + Palmitoyl_ACPs → ACP + ACYL-SN-GLYCEROL-3P in the plastid. RXN-1381:NIL (EC 2.3.1.15), no gene assigned.

PC biosynthesis
- 0.34 H+ + 0.79 CTP + 0.21 CTP + PHOSPHORYL-CHOLINE ⇌ CDP-CHOLINE + 0.55 PPi + 0.45 PPI in the mitochondrion. 2.7.7.15-RXN_m, no gene assigned.

UDP-galactose biosynthesis (salvage pathway from galactose using UDP-glucose)
- 0.85 H+ + GLC-1-P + 0.5 aUTP + 0.5 UTP ⇌ 0.35 aPPI + 0.65 PPi + UDP_GLUCOSE in the cytoplasm. GLUC1PURIDYLTRANS-RXN:UTP--glucose-1-phosphate uridylyltransferase (EC 2.7.7.9), no gene assigned.

glycogen biosynthesis II (from UDP-D-Glucose)
- 0.85 H+ + GLC-1-P + 0.5 aUTP + 0.5 UTP ⇌ 0.35 aPPI + 0.65 PPi + UDP_GLUCOSE in the cytoplasm. GLUC1PURIDYLTRANS-RXN:UTP--glucose-1-phosphate uridylyltransferase (EC 2.7.7.9), no gene assigned.

PE biosynthesis
- 2.3 H+ + 0.96 PHOSPHORYL-ETHANOLAMINE + 0.04 PHOSPHORYL-ETHANOLAMINE + 0.21 CTP + 0.79 CTP → 0.55 PPi + CDP-ETHANOLAMINE + 0.45 PPI in the mitochondrion. 2.7.7.14-RXN, no gene assigned.

mevalonate degradation
- 3-HYDROXY-3-METHYL-GLUTARYL-COA → 3-KETOBUTYRATE + ACETYL-COA in the mitochondrion. HYDROXYMETHYLGLUTARYL-COA-LYASE-RXN:Hydroxymethylglutaryl-CoA lyase (EC 4.1.3.4), no gene assigned.

glutathione redox reactions II
- NADPH + 0.91 OXIDIZED-GLUTATHIONE + 0.09 OXIDIZED-GLUTATHIONE + 1.09 H+ → 2 GSH + NADP in the mitochondrion. GLUTATHIONE-REDUCT-NADPH-RXN:Glutathione reductase (NADPH) (EC 1.8.1.7), no gene assigned.
- 0.91 OXIDIZED-GLUTATHIONE + 1.09 H+ + NADPH + 0.09 OXIDIZED-GLUTATHIONE → NADP + 2 GSH in the plastid. GLUTATHIONE-REDUCT-NADPH-RXN:Glutathione reductase (NADPH) (EC 1.8.1.7), no gene assigned.

sorbitol biosynthesis I
- GLC-6-P ⇌ FRUCTOSE-6P in the cytoplasm. PGLUCISOM-RXN:Glucose-6-phosphate isomerase (EC 5.3.1.9), no gene assigned.
- GLC-6-P ⇌ FRUCTOSE-6P in the plastid. PGLUCISOM-RXN:Glucose-6-phosphate isomerase (EC 5.3.1.9), no gene assigned.

tetrahydrofolate biosynthesis II
- NADPH + H+ + Dihydrofolate → Tetrahydrofolate + NADP in the mitochondrion. DIHYDROFOLATEREDUCT-RXN:Dihydrofolate reductase (EC 1.5.1.3), no gene assigned.

triacylglycerol biosynthesis
- GLYCEROL-3P + Palmitoyl_ACPs → ACP + ACYL-SN-GLYCEROL-3P in the plastid. RXN-1381:NIL (EC 2.3.1.15), no gene assigned.
- H2O + L-PHOSPHATIDATE → 1,2-Diacyl-sn-glycerol + Pi in the plastid. PHOSPHATIDATE-PHOSPHATASE-RXN:Phosphatidate phosphatase (EC 3.1.3.4), no gene assigned.

glycine biosynthesis IV
- L-Threonine → Glycine + Acetaldehyde in the cytoplasm. THREONINE-ALDOLASE-RXN:Threonine aldolase (EC 4.1.2.5), no gene assigned.

threonine biosynthesis from homoserine
- 0.9 ATP + HOMO-SER + 0.1 aATP → 0.2 aADP + O-PHOSPHO-L-HOMOSERINE + 0.9 H+ + 0.8 ADP in the plastid. HOMOSERKIN-RXN:Homoserine kinase (EC 2.7.1.39), no gene assigned.
- H2O + O-PHOSPHO-L-HOMOSERINE → L-Threonine + Pi in the plastid. THRESYN-RXN:Threonine synthase (EC 4.2.3.1), no gene assigned.

sucrose degradation I
- 0.65 ATP + 0.35 aATP + FRU → 0.5 aADP + 0.5 ADP + FRUCTOSE-6P + 0.85 H+ in the cytoplasm. FRUCTOKINASE-RXN:Fructokinase (EC 2.7.1.4), no gene assigned.

glutamate dependent acid resistance
- L-Glutamate + H+ → CARBON-DIOXIDE + 4-AMINO-BUTYRATE in the cytoplasm. GLUTDECARBOX-RXN:Glutamate decarboxylase (EC 4.1.1.15), no gene assigned.

citrulline degradation
- 0.9 ATP + NH3 + 0.1 aATP + CARBON-DIOXIDE ⇌ CARBAMOYL-P + 0.2 aADP + 1.9 H+ + 0.8 ADP in the plastid. CARBAMATE-KINASE-RXN:Carbamate kinase (EC 2.7.2.2), no gene assigned.
- CARBAMOYL-P + L-ORNITHINE ⇌ H+ + L-CITRULLINE + Pi in the plastid. ORNCARBAMTRANSFER-RXN:Ornithine carbamoyltransferase (EC 2.1.3.3), no gene assigned.

asparagine biosynthesis II
- 0.35 aATP + L-ASPARTATE + 0.65 ATP + NH3 → AMP + 0.35 aPPI + H+ + L-Asparagine + 0.65 PPi in the cytoplasm. ASNSYNA-RXN:Aspartate--ammonia ligase (EC 6.3.1.1), no gene assigned.

glutamate biosynthesis V
- 2 Reduced_ferredoxins + 2-KETOGLUTARATE + 2 H+ + L-Glutamine → 2 L-Glutamate + 2 Oxidized_ferredoxins in the plastid. GLUTAMATE-SYNTHASE-FERREDOXIN-RXN:Glutamate synthase (ferredoxin) (EC 1.4.7.1), no gene assigned.

proline biosynthesis
- NADPH + 2.21 H+ + 0.09 aL-GLUTAMATE-5-P_c + 0.91 L-GLUTAMATE-5-P → 0.7 Pi + NADP + 0.3 aPi + L-GLUTAMATE-GAMMA-SEMIALDEHYDE_c in the cytoplasm. GLUTSEMIALDEHYDRROG-RXN (EC 1.2.1.41), no gene assigned.

thioredoxin pathway
- H+ + NADPH + Oxidized thioredoxin → Reduced thioredoxin + NADP in the plastid. THIOREDOXIN-REDUCT-NADPH-RXN:Thioredoxin reductase (NADPH) (EC 1.8.1.9), no gene assigned.

xylan biosynthesis
- UDP-D-XYLOSE → 0.5 UDP + XYLAN + 0.5 H+ + 0.5 aUDP in the cytoplasm. RXN-9104:NIL (EC 2.4.2.24), no gene assigned.

trehalose degradation II (trehalase)
- 0.65 ATP + beta-D-Glucose + 0.35 aATP → GLC-6-P + 0.85 H+ + 0.5 aADP + 0.5 ADP in the cytoplasm. GLUCOKIN-RXN:Glucokinase (EC 2.7.1.2), no gene assigned.
- 0.1 aATP + 0.9 ATP + beta-D-Glucose → 0.9 H+ + 0.8 ADP + 0.2 aADP + GLC-6-P in the plastid. GLUCOKIN-RXN:Glucokinase (EC 2.7.1.2), no gene assigned.

glycolysis III
- 0.65 ATP + beta-D-Glucose + 0.35 aATP → GLC-6-P + 0.85 H+ + 0.5 aADP + 0.5 ADP in the cytoplasm. GLUCOKIN-RXN:Glucokinase (EC 2.7.1.2), no gene assigned.
- 0.1 aATP + 0.9 ATP + beta-D-Glucose → 0.9 H+ + 0.8 ADP + 0.2 aADP + GLC-6-P in the plastid. GLUCOKIN-RXN:Glucokinase (EC 2.7.1.2), no gene assigned.

trehalose degradation V
- 0.65 ATP + beta-D-Glucose + 0.35 aATP → GLC-6-P + 0.85 H+ + 0.5 aADP + 0.5 ADP in the cytoplasm. GLUCOKIN-RXN:Glucokinase (EC 2.7.1.2), no gene assigned.
- 0.1 aATP + 0.9 ATP + beta-D-Glucose → 0.9 H+ + 0.8 ADP + 0.2 aADP + GLC-6-P in the plastid. GLUCOKIN-RXN:Glucokinase (EC 2.7.1.2), no gene assigned.

PRPP biosynthesis I
- RIBOSE_5P + 0.9 ATP + 0.1 aATP → 0.8 PRPP + 0.2 aPRPP + 0.9 H+ + AMP in the plastid. PRPPSYN-RXN:NIL (EC 2.7.6.1), no gene assigned.

choline biosynthesis III
- CDP-CHOLINE [mitochondrion] + 1,2-Diacyl-sn-glycerol [endoplasmic reticulum] → H+ [mitochondrion] + PHOSPHATIDYL-CHOLINE [endoplasmic reticulum] + CMP [mitochondrion]. RXN-5781:Diacylglycerol cholinephosphotransferase (EC 2.7.8.2), no gene assigned.

phosphatidylcholine biosynthesis I
- CDP-CHOLINE [mitochondrion] + 1,2-Diacyl-sn-glycerol [endoplasmic reticulum] → H+ [mitochondrion] + PHOSPHATIDYL-CHOLINE [endoplasmic reticulum] + CMP [mitochondrion]. RXN-5781:Diacylglycerol cholinephosphotransferase (EC 2.7.8.2), no gene assigned.

leucine degradation III
- 2-KETOGLUTARATE + L-Leucine ⇌ L-Glutamate + 2K-4CH3-PENTANOATE in the mitochondrion. BRANCHED-CHAINAMINOTRANSFERLEU-RXN:Branched-chain amino acid aminotransferase (EC 2.6.1.42), no gene assigned.
- L-Leucine + 2-KETOGLUTARATE ⇌ L-Glutamate + 2K-4CH3-PENTANOATE in the plastid. BRANCHED-CHAINAMINOTRANSFERLEU-RXN:Branched-chain amino acid aminotransferase (EC 2.6.1.42), no gene assigned.

phenylalanine biosynthesis I
- Chorismate → Prephenate in the plastid. CHORISMATEMUT-RXN:Chorismate mutase (EC 5.4.99.5), no gene assigned.

glutamate biosynthesis IV
- 2-KETOGLUTARATE + L-Glutamine + H+ + NADH → NAD + 2 L-Glutamate in the plastid. GLUTAMATE-SYNTHASE-NADH-RXN:NIL (EC 1.4.1.14), no gene assigned.

valine degradation II
- L-Valine + 2-KETOGLUTARATE ⇌ 2-KETO-ISOVALERATE + L-Glutamate in the mitochondrion. BRANCHED-CHAINAMINOTRANSFERVAL-RXN:Branched-chain amino acid aminotransferase (EC 2.6.1.42), no gene assigned.
- 2-KETOGLUTARATE + L-Valine ⇌ 2-KETO-ISOVALERATE + L-Glutamate in the plastid. BRANCHED-CHAINAMINOTRANSFERVAL-RXN:Branched-chain amino acid aminotransferase (EC 2.6.1.42), no gene assigned.

tyrosine degradation III
- 0.82 P-HYDROXY-PHENYLPYRUVATE + 0.18 P-HYDROXY-PHENYLPYRUVATE + L-Glutamate ⇌ 2-KETOGLUTARATE + L-Tyrosine in the plastid. TYRAMINOTRANS-RXN:Aromatic amino acid transferase (EC 2.6.1.57), no gene assigned.

chlorophyll less_thanigreater_thanaless_than/igreater_than biosynthesis I
- 0.8 PHYTYL-PYROPHOSPHATE + CHLOROPHYLLIDE-A + 0.2 aPHYTYL-PYROPHOSPHATE_p ⇌ CHLOROPHYLL-A + 0.55 PPi + 0.65 H+ + 0.45 bPPI in the plastid. RXN1F-66:NIL (EC 2.5.1.62), no gene assigned.

sulfite oxidation IV
- 0.83 Sulfite + H2O + 0.17 aSO3 + OXYGEN-MOLECULE → Sulfate + HYDROGEN-PEROXIDE + 0.17 H+ in the mitochondrion. SULFITE-OXIDASE-RXN:Sulfite oxidase (EC 1.8.3.1), no gene assigned.

Fe(III)-reduction and Fe(II) transport
- 2 FeIII + NADH → NAD + H+ + 2 FeII in the cytoplasm. FERRIC-CHELATE-REDUCTASE-RXN:Ferric-chelate reductase (EC 1.16.1.7), no gene assigned.

acetate conversion to acetyl-CoA
- CO-A + 0.9 ATP + Acetate + 0.1 aATP → 0.45 bPPI + 0.55 H+ + AMP + ACETYL-COA + 0.55 PPi in the plastid. ACETATE--COA-LIGASE-RXN:acetate--CoA ligase (EC 6.2.1.1), no gene assigned.
- CO-A + Acetate + 0.65 ATP + 0.35 aATP → ACETYL-COA + AMP + 0.35 aPPI + 0.65 PPi in the peroxisome. ACETATE--COA-LIGASE-RXN:acetate--CoA ligase (EC 6.2.1.1), no gene assigned.

phosphatidylethanolamine biosynthesis II
- CDP-ETHANOLAMINE [mitochondrion] + 1,2-Diacyl-sn-glycerol [endoplasmic reticulum] → L-1-PHOSPHATIDYL-ETHANOLAMINE [endoplasmic reticulum] + CMP [mitochondrion] + 3 H+ [cytoplasm]. ETHANOLAMINEPHOSPHOTRANSFERASE-RXN:Ethanolaminephosphotransferase (EC 2.7.8.1), no gene assigned.
- 0.35 aATP + 0.65 ATP + ETHANOL-AMINE → 0.87 PHOSPHORYL-ETHANOLAMINE + 0.13 PHOSPHORYL-ETHANOLAMINE + 0.5 ADP + 0.72 H+ + 0.5 aADP in the cytoplasm. ETHANOLAMINE-KINASE-RXN:Ethanolamine kinase (EC 2.7.1.82), no gene assigned.

acetyl-CoA biosynthesis (from citrate)
- 0.45 H+ + CO-A + Citrate + 0.65 ATP + 0.35 aATP → ACETYL-COA + 0.5 ADP + OXALACETIC_ACID + 0.5 aADP + 0.3 aPi + 0.7 Pi in the cytoplasm. ATP-CITRATE-PRO-S--LYASE-RXN:ATP-citrate (pro-S-)-lyase (EC 2.3.3.8), no gene assigned.

homocysteine and cysteine interconversion
- H2O + L-CYSTATHIONINE → NH3 + L-Cysteine + 2-OXOBUTANOATE in the plastid. CYSTAGLY-RXN:Cystathionine γ-lyase (EC 4.4.1.1), no gene assigned.
- L-CYSTATHIONINE + H2O → Pyruvate + NH3 + HOMO-CYS in the plastid. CYSTATHIONINE-BETA-LYASE-RXN:Cystathionine β-lyase (EC 4.4.1.8), no gene assigned.

4-hydroxyphenylpyruvate biosynthesis
- 2-KETOGLUTARATE + L-Tyrosine ⇌ 0.53 P-HYDROXY-PHENYLPYRUVATE + 0.53 H+ + L-Glutamate + 0.47 P-HYDROXY-PHENYLPYRUVATE in the cytoplasm. TYROSINE-AMINOTRANSFERASE-RXN:Tyrosine aminotransferase (EC 2.6.1.5), no gene assigned.

lipid-independent phytate biosynthesis
- GLC-6-P → 1-L-MYO-INOSITOL-1-P in the cytoplasm. MYO-INOSITOL-1-PHOSPHATE-SYNTHASE-RXN:myo-inositol-1-phosphate synthase (EC 5.5.1.4), no gene assigned.